# Ribosome - Streptococcus pneumoniae CGSP14 (serotype 14)
KEGG pathway spw03010
Organism: Streptococcus pneumoniae CGSP14 (serotype 14) (Prokaryotes > Bacteria > Bacilli > Streptococcus)
Projected from a reference pathway through KEGG orthologs, so not all of it need apply to this organism.
Class: Genetic Information Processing > Translation

## Genes
- SPCG_s01: 16S ribosomal RNA [K01977]
- SPCG_s06: 16S ribosomal RNA [K01977]
- SPCG_s09: 16S ribosomal RNA [K01977]
- SPCG_s12: 16S ribosomal RNA [K01977]
- SPCG_s02: 23S ribosomal RNA [K01980]
- SPCG_s05: 23S ribosomal RNA [K01980]
- SPCG_s08: 23S ribosomal RNA [K01980]
- SPCG_s11: 23S ribosomal RNA [K01980]
- SPCG_s03: 5S ribosomal RNA [K01985]
- SPCG_s04: 5S ribosomal RNA [K01985]
- SPCG_s07: 5S ribosomal RNA [K01985]
- SPCG_s10: 5S ribosomal RNA [K01985]
- rpsA (SPCG_0806): 30S ribosomal protein S1 [K02945]
- rpsB (SPCG_2181): 30S ribosomal protein S2 [K02967]
- rpsC (SPCG_0224): 30S ribosomal protein S3 [K02982]
- rpsD (SPCG_0083): 30S ribosomal protein S4 [K02986]
- rpsE (SPCG_0235): 30S ribosomal protein S5 [K02988]
- rpsF (SPCG_1527): 30S ribosomal protein S6 [K02990]
- rpsG (SPCG_0283): 30S ribosomal protein S7 [K02992]
- rpsH (SPCG_0232): 30S ribosomal protein S8 [K02994]
- rpsI (SPCG_0309): 30S ribosomal protein S9 [K02996]
- rpsJ (SPCG_0217): 30S ribosomal protein S10 [K02946]
- rpsK (SPCG_0242): 30S ribosomal protein S11 [K02948]
- rpsL (SPCG_0282): 30S ribosomal protein S12 [K02950]
- rpsM (SPCG_0241): 30S ribosomal protein S13 [K02952]
- rpsN (SPCG_0231): ribosomal protein S14 [K02954]
- SPCG_1601: 30S ribosomal protein S15 [K02956]
- rpsP (SPCG_0723): 30S ribosomal protein S16 [K02959]
- rpsQ (SPCG_0227): 30S ribosomal protein S17 [K02961]
- rpsR (SPCG_1525): 30S ribosomal protein S18 [K02963]
- rpsS (SPCG_0222): 30S ribosomal protein S19 [K02965]
- rpsT (SPCG_0780): 30S ribosomal protein S20 [K02968]
- rpsU (SPCG_1402): ribosomal protein S21 [K02970]
- rplA (SPCG_0592): 50S ribosomal protein L1 [K02863]
- rplB (SPCG_0221): 50S ribosomal protein L2 [K02886]
- rplC (SPCG_0218): 50S ribosomal protein L3 [K02906]
- rplD (SPCG_0219): 50S ribosomal protein L4 [K02926]
- rplE (SPCG_0230): 50S ribosomal protein L5 [K02931]
- rplF (SPCG_0233): 50S ribosomal protein L6 [K02933]
- rplI (SPCG_2171): 50S ribosomal protein L9 [K02939]
- rplJ (SPCG_1344): 50S ribosomal protein L10 [K02864]
- rplK (SPCG_0591): 50S ribosomal protein L11 [K02867]
- rplM (SPCG_0308): 50S ribosomal protein L13 [K02871]
- rplN (SPCG_0228): 50S ribosomal protein L14 [K02874]
- rplO (SPCG_0237): 50S ribosomal protein L15 [K02876]
- rplP (SPCG_0225): 50S ribosomal protein L16 [K02878]
- rplQ (SPCG_0244): 50S ribosomal protein L17 [K02879]
- rplR (SPCG_0234): 50S ribosomal protein L18 [K02881]
- rplS (SPCG_1260): 50S ribosomal protein L19 [K02884]
- rplT (SPCG_0937): 50S ribosomal protein L20 [K02887]
- rplU (SPCG_1176): 50S ribosomal protein L21 [K02888]
- rplV (SPCG_0223): 50S ribosomal protein L22 [K02890]
- rplW (SPCG_0220): 50S ribosomal protein L23 [K02892]
- rplX (SPCG_0229): 50S ribosomal protein L24 [K02895]
- rpmA (SPCG_1174): 50S ribosomal protein L27 [K02899]
- rpmB (SPCG_0436): 50S ribosomal protein L28 [K02902]
- rpmC (SPCG_0226): 50S ribosomal protein L29 [K02904]
- rpmD (SPCG_0236): 50S ribosomal protein L30 [K02907]
- rpmE (SPCG_1266): 50S ribosomal protein L31 [K02909]
- rpmF (SPCG_2103): 50S ribosomal protein L32 [K02911]
- rpmG (SPCG_2104): 50S ribosomal protein L33 [K02913]
- rpmH (SPCG_1958): 50S ribosomal protein L34 [K02914]
- rpmI (SPCG_0936): 50S ribosomal protein L35 [K02916]
